Phosphonate and phosphinate metabolism in an organism or community that the file does not name
Subsystem of 25571 (SBRG/Pseudomonas_putida_GEMs), a genome-scale metabolic model of an organism or community that the file does not name. It holds 4 reactions and 4 genes.
The model file names no subsystems; reactions are grouped by the subsystem or pathway that their identifiers have in BiGG, VMH, KEGG or MetaCyc, so a group may be only a fragment of its pathway.

1. 2 aminoethylphosphonate pyruvate transaminase (AEPTA), EC 2.6.1.37
   2-Aminoethylphosphonate + Pyruvate <=> L-Alanine + Phosphonoacetaldehyde  (cytosol)
   Genes: phnW [PP_2209] or 12633_01748

2. Phosphonoaldehyde dehydrogenase NADH (PALDO2)
   Nicotinamide adenine dinucleotide - reduced + O2 + Phosphonoacetaldehyde <=> H2O + Nicotinamide adenine dinucleotide + Phosphonoacetate  (cytosol)

3. phosphonoacetate hydrolase (PHNACH), EC 3.11.1.2
   H2O + Phosphonoacetate => Acetate + Phosphate  (cytosol)
   Genes: PP_0686

4. Phosphonoacetaldehyde hydrolase (PALDP)
   H2O + Phosphonoacetaldehyde => Acetaldehyde + Phosphate  (cytosol)
   Genes: 12633_01747

Genes: phnW, 12633_01748, 12633_01747, PP_0686